SRR9206341.asm1 (Gibbons-Lab/2021_microbiome_course_data): Cell Wall/Membrane/Envelope Metabolism
Organism: an organism or community that the file does not name
3 reactions and 3 genes.
The model file names no subsystems; reactions are grouped by the subsystem or pathway that their identifiers have in BiGG, VMH, KEGG or MetaCyc, so a group may be only a fragment of its pathway.

1. Myo-inositol 1-phosphatase
   H2O + 1D-myo-Inositol 1-phosphate => Myo-Inositol + Phosphate  (cytosol)
   Genes: k141_9_34

2. UDP-N-acetylglucosamine 1-carboxyvinyltransferase
   Phosphoenolpyruvate + UDP-N-acetyl-D-glucosamine => Phosphate + UDP-N-acetyl-3-O-(1-carboxyvinyl)-D-glucosamine  (cytosol)
   Genes: k141_51_99

3. UDP-N-acetylglucosamine-N-acetylmuramyl-(pentapeptide)pyrophosphoryl-undecaprenol N-acetylglucosamine transferase
   Undecaprenyl-diphospho-N-acetylmuramoyl-L-alanyl-gamma-D-glutamyl-L-lysyl-D-alanyl-D-alanine + UDP-N-acetyl-D-glucosamine <=> Undecaprenyl-diphospho-N-acetylmuramoyl-(N-acetylglucosamine)-L-alanyl-gamma-D-glutamyl-L-lysyl-D-alanyl-D-alanine + UDP + H+  (cytosol)
   Genes: k141_69_41

Genes: k141_9_34, k141_51_99, k141_69_41